Exchange and demand reactions in an organism or community that the file does not name
Subsystem of SRR9274835.asm1 (Gibbons-Lab/2021_microbiome_course_data), a genome-scale metabolic model of an organism or community that the file does not name. It holds 237 reactions.

Boundary reactions, cytosol, leaves the system: 2-Octaprenyl-6-hydroxyphenol; P-Cresol; Lipoate (protein bound); (2R,4S)-2-methyl-2,3,3,4-tetrahydroxytetrahydrofuran.
Boundary reactions, extracellular space, both ways: (S)-Propane-1,2-diol; 1,5-Diaminopentane; 2,5-diketo-D-gluconate; 2-Aminoethylphosphonate; 2 Hydroxymethyl phenol; N 2 methyl 3 5 dinitrophenyl 4 methyl 3 5 dinitroaniline; 2 methylpropanoic acid; 2-Phosphoglycolate; N N bis 3 5 dinitrotolyl amine; 3 AMP; 3 CMP; Guanosine 3 phosphate; 3 methylbutanoic acid; 3 UMP; 4-Aminobutanoate; 4-Amino-5-hydroxymethyl-2-methylpyrimidine; 4-Hydroxy-benzyl alcohol; Trans 4 Hydroxy L proline; 5'-deoxyribose; L-alanine-L-glutamate; Alpha L Arabinan; L-Cysteate; 3 hydroxyhexanoic acid; 3 hydroxyoctanoic acid; 3 Hydroxytetradecanoic acid; L Arabinitol; Acetaldehyde; N-Acetyl-D-glucosamine; N-Acetyl-D-mannosamine; N-Acetylneuraminate; R Acetoin; Acetamide; Adenine; Adenosine; 2-Oxoglutarate; Ala L asp L; Ala L glu L; D-Alanine; L-Alanine; AMP; N-Acetyl-D-glucosamine(anhydrous)N-Acetylmuramic acid; L-Arabinose; Alpha-L-Arabinan (3 subunits); Arbutin; L-Arginine; L-Ascorbate; L-Asparagine; L-Aspartate; Biotin; Benzoate; Calcium; Cellobiose; Cys Gly; Choline; Choline sulfate; N,N'-diacetylchitobiose; Citrate; Chloride; CMP; CO2; Carbon monoxide; Coenzyme A; Co2+; Creatine cytosol; L-Carnitine; Copper; L-Cysteine; Cytidine; Diacetylchitobiose; Decanoate (n-C10:0); Dextrin; Deoxyribose; 1-deoxy-D-xylulose; Enterochelin; Ethanolamine; Fe2+; Iron (Fe3+); Fe(III)dicitrate; Ferrypyoverdine P putida KT2440 specific; Fe-enterobactin; Folate; D-Fructose; L-fuculose; D-Glucose 1-phosphate; Sn-Glycero-3-phosphocholine; Sn-Glycero-3-phosphoethanolamine; Glycerophosphoglycerol; Sn-Glycero-3-phospho-1-inositol; Glycerophosphoserine; Beta D-Galactose; D-Galactose; Galactitol; D-Glucosamine; Glycolaldehyde; D-Glucose; Alpha D-glucose; L-Glutamine; L-Glutamate; Glutarate; Gly asn L; Gly asp L; Glycine; Gly glu L; Gly pro L C7H12N2O3; D-Glyceraldehyde; Glycine betaine; Glycerol 2-phosphate; Glycerol 3-phosphate; Glycerol; Glycolate; GMP; Guanosine; Reduced glutathione; Guanine; H2O; Hydrogen sulfide; H+; Bicarbonate; Hexanesulfonate; L-Histidine; Hydroquinone; Hexanoate (n-C6:0); Hypoxanthine; Isobutanol; Isocitrate; Indole 3 acetaldehyde; L-Isoleucine; Indole 3 acetate; Myo-Inositol; Iron bound extracellular staphyloferrin A; Iron bound extracellular staphyloferrin B; Potassium; Lactose; L-Leucine; Lipoate; L-Lysine; L-Lyxose; Alpha Methyl D glucoside; D-Malate; L-Malate; Maltose; Maltoheptaose; Maltohexaose; Maltotriose; Maltotetraose; D-Mannose; Mannobiose (beta-1,4); Mannotriose (beta-1,4); Beta Methylglucoside; Melibiose.
Boundary reactions, extracellular space, both ways: Methanol; Met L ala L C8H16N2O3S; D-Methionine; L-Methionine; L methionine R oxide; L Methionine S oxide; L-methionine-R-sulfoxide; L-Methionine Sulfoxide; Magnesium; Manganese; D-Mannitol 1-phosphate; D-Mannitol; Molybdate; Methanesulfonate; Ammonium; Nitrite; Nitrate; O2; Octadecenoate (n-C18:1); Ornithine; Oxalate; Phenylacetaldehyde; Phenylethyl alcohol; Phenethylamine; L-Phenylalanine; Protoheme; Phosphate; (R)-Pantothenate; Propanoyl phosphate; Diphosphate; Phosphonate; L-Proline; Proline-histidine-glutamine tripeptide; O-Phospho-L-serine; Putrescine; Pyoverdine P putida specific; Alpha-D-Ribose 5-phosphate; Raffinose; D-Ribose; Riboflavin C17H20N4O6; L-Rhamnose; Sulfur; Salicylate; Salmochelin-S4; Salmochelin-S4-Fe-III; Salicin; D-Sorbitol; Selenate; D-Serine; L-Serine; Serine-glutamine-glycine tripeptide; Shikimate; Selenite; Sulfite; Sulfate; Spermidine; Staphyloferrin A; Staphyloferrin B; Succinate; Sucrose; L-tartrate; Taurine; Tetrathionate; Thiamin; L-Threonine; L-Threonine O-3-phosphate; Trimethylamine; 2 4 6 Trinitrotoluene; Trehalose; L-Tryptophan; Thiosulfate; L-Tyrosine; Undecaprenyl diphosphate; Undecaprenyl phosphate; UMP; Uracil; Urate; Urea; Uridine; L-Valine; Xanthine; D-Xylose; Zinc.